A KEGG organism pathway
Organism: Polynucleobacter sp. KF022 (Prokaryotes > Bacteria > Betaproteobacteria > Polynucleobacter)
Projected from a reference pathway through KEGG orthologs, so not all of it need apply to this organism.
Only part of this genome's gene assignments is listed here.

Reactions
* L-Tyrosine => L-Tyrosyl-tRNA(Tyr). ATP + L-Tyrosine + tRNA(Tyr) <=> AMP + Diphosphate + L-Tyrosyl-tRNA(Tyr) (R02918, EC 6.1.1.1). Catalysed by tyrosyl-tRNA synthetase: tyrS (PKF022_16810).
* L-Alanine => L-Alanyl-tRNA. ATP + L-Alanine + tRNA(Ala) <=> AMP + Diphosphate + L-Alanyl-tRNA (R03038, EC 6.1.1.7). Catalysed by alanyl-tRNA synthetase: alaS (PKF022_15320).
* L-Arginine => L-Arginyl-tRNA(Arg). ATP + L-Arginine + tRNA(Arg) <=> AMP + Diphosphate + L-Arginyl-tRNA(Arg) (R03646, EC 6.1.1.19). Catalysed by arginyl-tRNA synthetase: argS (PKF022_17770).
* L-Asparaginyl-tRNA(Asn) => L-Aspartyl-tRNA(Asn). L-Asparaginyl-tRNA(Asn) + L-Glutamate + Orthophosphate + ADP <=> L-Aspartyl-tRNA(Asn) + L-Glutamine + ATP + H2O (R04212, EC 6.3.5.6). Catalysed by aspartyl-tRNA(Asn)/glutamyl-tRNA(Gln) amidotransferase subunit A: gatA (PKF022_18180); aspartyl-tRNA(Asn)/glutamyl-tRNA(Gln) amidotransferase subunit B: gatB (PKF022_18170); aspartyl-tRNA(Asn)/glutamyl-tRNA(Gln) amidotransferase subunit C: gatC (PKF022_18190).
* L-Cysteine => L-Cysteinyl-tRNA(Cys). ATP + L-Cysteine + tRNA(Cys) <=> AMP + Diphosphate + L-Cysteinyl-tRNA(Cys) (R03650, EC 6.1.1.16). Catalysed by cysteinyl-tRNA synthetase: cysS (PKF022_08830).
* L-Glutamine => Glutaminyl-tRNA. ATP + L-Glutamine + tRNA(Gln) <=> AMP + Diphosphate + Glutaminyl-tRNA (R03652, EC 6.1.1.18). Catalysed by glutaminyl-tRNA synthetase: glnS (PKF022_15350).
* Glutaminyl-tRNA => L-Glutamyl-tRNA(Gln). Glutaminyl-tRNA + L-Glutamate + Orthophosphate + ADP <=> L-Glutamyl-tRNA(Gln) + L-Glutamine + ATP + H2O (R03905, EC 6.3.5.7). Catalysed by aspartyl-tRNA(Asn)/glutamyl-tRNA(Gln) amidotransferase subunit A: gatA; aspartyl-tRNA(Asn)/glutamyl-tRNA(Gln) amidotransferase subunit B: gatB; aspartyl-tRNA(Asn)/glutamyl-tRNA(Gln) amidotransferase subunit C: gatC.
* Glycine => Glycyl-tRNA(Gly). ATP + Glycine + tRNA(Gly) <=> AMP + Diphosphate + Glycyl-tRNA(Gly) (R03654, EC 6.1.1.14). Catalysed by glycyl-tRNA synthetase alpha chain: glyQ (PKF022_16630); glycyl-tRNA synthetase beta chain: glyS (PKF022_16640).
* L-Histidine => L-Histidyl-tRNA(His). ATP + L-Histidine + tRNA(His) <=> AMP + Diphosphate + L-Histidyl-tRNA(His) (R03655, EC 6.1.1.21). Catalysed by histidyl-tRNA synthetase: hisS (PKF022_07270).
* L-Isoleucine => L-Isoleucyl-tRNA(Ile). ATP + L-Isoleucine + tRNA(Ile) <=> AMP + Diphosphate + L-Isoleucyl-tRNA(Ile) (R03656, EC 6.1.1.5). Catalysed by isoleucyl-tRNA synthetase: ileS1 (PKF022_15530).
* L-Leucine => L-Leucyl-tRNA. ATP + L-Leucine + tRNA(Leu) <=> AMP + Diphosphate + L-Leucyl-tRNA (R03657, EC 6.1.1.4). Catalysed by leucyl-tRNA synthetase: leuS (PKF022_02380).
* L-Lysine => L-Lysyl-tRNA. ATP + L-Lysine + tRNA(Lys) <=> AMP + Diphosphate + L-Lysyl-tRNA (R03658, EC 6.1.1.6). Catalysed by lysyl-tRNA synthetase, class II: lysS (PKF022_05260).
* L-Phenylalanine => L-Phenylalanyl-tRNA(Phe). ATP + L-Phenylalanine + tRNA(Phe) <=> AMP + Diphosphate + L-Phenylalanyl-tRNA(Phe) (R03660, EC 6.1.1.20). Catalysed by phenylalanyl-tRNA synthetase alpha chain: pheS (PKF022_08580); phenylalanyl-tRNA synthetase beta chain: pheT (PKF022_08590).
* L-Proline => L-Prolyl-tRNA(Pro). ATP + L-Proline + tRNA(Pro) <=> AMP + Diphosphate + L-Prolyl-tRNA(Pro) (R03661, EC 6.1.1.15). Catalysed by prolyl-tRNA synthetase: proS (PKF022_02060).
* L-Serine => L-Seryl-tRNA(Ser). ATP + L-Serine + tRNA(Ser) <=> AMP + Diphosphate + L-Seryl-tRNA(Ser) (R03662, EC 6.1.1.11). Catalysed by seryl-tRNA synthetase: serS (PKF022_12090).
* L-Threonine => L-Threonyl-tRNA(Thr). ATP + L-Threonine + tRNA(Thr) <=> AMP + Diphosphate + L-Threonyl-tRNA(Thr) (R03663, EC 6.1.1.3). Catalysed by threonyl-tRNA synthetase: thrS (PKF022_08540).
* L-Tryptophan => L-Tryptophanyl-tRNA(Trp). ATP + L-Tryptophan + tRNA(Trp) <=> AMP + Diphosphate + L-Tryptophanyl-tRNA(Trp) (R03664, EC 6.1.1.2). Catalysed by tryptophanyl-tRNA synthetase: trpS-1 (PKF022_08700).
* L-Valine => L-Valyl-tRNA(Val). ATP + L-Valine + tRNA(Val) <=> AMP + Diphosphate + L-Valyl-tRNA(Val) (R03665, EC 6.1.1.9). Catalysed by valyl-tRNA synthetase: valS (PKF022_15290).
* L-Aspartate => L-Aspartyl-tRNA(Asp). tRNA(Asp) + L-Aspartate + ATP <=> L-Aspartyl-tRNA(Asp) + Diphosphate + AMP (R05577, EC 6.1.1.12). Catalysed by aspartyl-tRNA synthetase: aspS (PKF022_16920).
* L-Glutamate => L-Glutamyl-tRNA(Glu). tRNA(Glu) + L-Glutamate + ATP <=> L-Glutamyl-tRNA(Glu) + Diphosphate + AMP (R05578, EC 6.1.1.17). Catalysed by glutamyl-tRNA synthetase: gltX (PKF022_09640).
* L-Serine => L-Seryl-tRNA(Sec). ATP + L-Serine + tRNA(Sec) <=> AMP + Diphosphate + L-Seryl-tRNA(Sec) (R08218, EC 6.1.1.11). Catalysed by seryl-tRNA synthetase: serS.

Other genes on the map
* PKF022_t00230: tRNA-Arg [K14219]
* PKF022_t00040: tRNA-Tyr [K14236]

This pathway is Aminoacyl-tRNA biosynthesis - Polynucleobacter sp. KF022.
KEGG pathway polk00970
Class: Genetic Information Processing > Translation
